A KEGG organism pathway
Organism: Vulgatibacter incomptus (Prokaryotes > Bacteria > Myxococcota > Vulgatibacter) (part 2 of 6)
Genes are placed on KEGG's reference pathway by orthology. The organism may not use every step.

Reaction sequence 9
Step 4: Nicotinate D-ribonucleotide <=> Deamino-NAD+. ATP + Nicotinate D-ribonucleotide <=> Diphosphate + Deamino-NAD+ (R03005, EC 2.7.7.18). Catalysed by nicotinate-nucleotide adenylyltransferase: AKJ08_0866.
Step 5: Deamino-NAD+ <=> NAD+. ATP + Deamino-NAD+ + Ammonia <=> AMP + Diphosphate + NAD+ (R00189, EC 6.3.1.5). Catalysed by NAD+ synthase: AKJ08_0244. Alternatively: ATP + Deamino-NAD+ + L-Glutamine + H2O <=> AMP + Diphosphate + NAD+ + L-Glutamate (R00257, EC 6.3.5.1). Catalysed by NAD+ synthase (glutamine-hydrolysing): AKJ08_1613.

Reaction sequence 10
Step 1: IMP <=> Xanthosine 5'-phosphate. IMP + NAD+ + H2O <=> Xanthosine 5'-phosphate + NADH + H+ (R01130, EC 1.1.1.205). Catalysed by IMP dehydrogenase: AKJ08_1293.
Step 2: Xanthosine 5'-phosphate <=> GMP. ATP + Xanthosine 5'-phosphate + Ammonia <=> AMP + Diphosphate + GMP (R01230, EC 6.3.5.2). Catalysed by GMP synthase (glutamine-hydrolysing): AKJ08_1294, AKJ08_2275. Alternatively: ATP + Xanthosine 5'-phosphate + L-Glutamine + H2O <=> AMP + Diphosphate + GMP + L-Glutamate (R01231, EC 6.3.5.2). Catalysed by GMP synthase (glutamine-hydrolysing): AKJ08_1294, AKJ08_2275.
Step 3: GMP <=> GDP. ATP + GMP <=> ADP + GDP (R00332, EC 2.7.4.8). Catalysed by guanylate kinase: AKJ08_1011.
Step 4: GDP <=> GTP. ATP + GDP <=> ADP + GTP (R00330, EC 2.7.4.6). Catalysed by nucleoside-diphosphate kinase: AKJ08_1397.

Reaction sequence 11
Step 1: UMP <=> UDP. ATP + UMP <=> ADP + UDP (R00158, EC 2.7.4.22). Catalysed by uridylate kinase: AKJ08_0665.
Step 2: UDP <=> UTP. ATP + UDP <=> ADP + UTP (R00156, EC 2.7.4.6). Catalysed by nucleoside-diphosphate kinase: AKJ08_1397.
Step 3: UTP <=> CTP. ATP + UTP + Ammonia <=> ADP + Orthophosphate + CTP (R00571, EC 6.3.4.2). Catalysed by CTP synthase: AKJ08_2918. Alternatively: ATP + UTP + L-Glutamine + H2O <=> ADP + Orthophosphate + CTP + L-Glutamate (R00573, EC 6.3.4.2). Catalysed by CTP synthase: AKJ08_2918.
Step 4: CTP <=> CDP. ATP + CDP <=> ADP + CTP (R00570, EC 2.7.4.6). Catalysed by nucleoside-diphosphate kinase: AKJ08_1397.

Reaction sequence 12
Step 1: L-Valine <=> 3-Methyl-2-oxobutanoic acid. L-Valine + 2-Oxoglutarate <=> 3-Methyl-2-oxobutanoic acid + L-Glutamate (R01214, EC 2.6.1.42). Catalysed by branched-chain amino acid aminotransferase: AKJ08_2017.
Step 2: 3-Methyl-2-oxobutanoic acid <=> 2-Dehydropantoate. 5,10-Methylenetetrahydrofolate + 3-Methyl-2-oxobutanoic acid + H2O <=> Tetrahydrofolate + 2-Dehydropantoate (R01226, EC 2.1.2.11). Catalysed by 3-methyl-2-oxobutanoate hydroxymethyltransferase: AKJ08_2202.
Step 3: 2-Dehydropantoate <=> (R)-Pantoate. (R)-Pantoate + NADP+ <=> 2-Dehydropantoate + NADPH + H+ (R02472, EC 1.1.1.169). Catalysed by 2-dehydropantoate 2-reductase: AKJ08_3179.
Step 4: New starting compound: L-Aspartate <=> beta-Alanine. L-Aspartate <=> beta-Alanine + CO2 (R00489, EC 4.1.1.11). Catalysed by aspartate 1-decarboxylase: AKJ08_0116.
Step 5: (R)-Pantoate + beta-Alanine <=> Pantothenate. ATP + (R)-Pantoate + beta-Alanine <=> AMP + Diphosphate + Pantothenate (R02473, EC 6.3.2.1). Catalysed by pantoate--beta-alanine ligase: AKJ08_2203.

Reaction sequence 13
Step 1: D-Fructose 6-phosphate + D-Glyceraldehyde 3-phosphate <=> D-Erythrose 4-phosphate + D-Xylulose 5-phosphate (R01067, EC 2.2.1.1). Catalysed by transketolase: AKJ08_0730, AKJ08_0731.
Step 2: D-Erythrose 4-phosphate + D-Fructose 6-phosphate <=> Sedoheptulose 7-phosphate + D-Glyceraldehyde 3-phosphate. Sedoheptulose 7-phosphate + D-Glyceraldehyde 3-phosphate <=> D-Erythrose 4-phosphate + D-Fructose 6-phosphate (R08575, EC 2.2.1.2). Catalysed by transaldolase: AKJ08_2152.
Step 3: Sedoheptulose 7-phosphate + D-Glyceraldehyde 3-phosphate <=> D-Ribose 5-phosphate + D-Xylulose 5-phosphate (R01641, EC 2.2.1.1). Catalysed by transketolase: AKJ08_0730, AKJ08_0731.
Step 4: D-Xylulose 5-phosphate <=> D-Ribulose 5-phosphate. D-Ribulose 5-phosphate <=> D-Xylulose 5-phosphate (R01529, EC 5.1.3.1). Catalysed by ribulose-phosphate 3-epimerase: AKJ08_3175.
Step 5: D-Ribulose 5-phosphate <=> D-Ribose 5-phosphate. D-Ribose 5-phosphate <=> D-Ribulose 5-phosphate (R01056, EC 5.3.1.6). Catalysed by ribose 5-phosphate isomerase B: AKJ08_1628.

Reaction sequence 14
Step 1: Pantothenate <=> D-4'-Phosphopantothenate. ATP + Pantothenate <=> ADP + D-4'-Phosphopantothenate (R03018, EC 2.7.1.33). Catalysed by type III pantothenate kinase: AKJ08_2061.
Step 2: D-4'-Phosphopantothenate <=> (R)-4'-Phosphopantothenoyl-L-cysteine. CTP + D-4'-Phosphopantothenate + L-Cysteine <=> CMP + Diphosphate + (R)-4'-Phosphopantothenoyl-L-cysteine (R04231, EC 6.3.2.5). Catalysed by phosphopantothenoylcysteine decarboxylase / phosphopantothenate---cysteine ligase: AKJ08_2049.
Step 3: (R)-4'-Phosphopantothenoyl-L-cysteine <=> Pantetheine 4'-phosphate. (R)-4'-Phosphopantothenoyl-L-cysteine <=> Pantetheine 4'-phosphate + CO2 (R03269, EC 4.1.1.36). Catalysed by phosphopantothenoylcysteine decarboxylase / phosphopantothenate---cysteine ligase: AKJ08_2049.
Step 4: Pantetheine 4'-phosphate <=> Dephospho-CoA. ATP + Pantetheine 4'-phosphate <=> Diphosphate + Dephospho-CoA (R03035, EC 2.7.7.3). Catalysed by pantetheine-phosphate adenylyltransferase: AKJ08_0875.
Step 5: Dephospho-CoA <=> CoA. ATP + Dephospho-CoA <=> ADP + CoA (R00130, EC 2.7.1.24). Catalysed by dephospho-CoA kinase: AKJ08_0172.

Reaction sequence 15
Step 1: Pimeloyl-[acyl-carrier protein] <=> 8-Amino-7-oxononanoate. Pimeloyl-[acyl-carrier protein] + L-Alanine <=> 8-Amino-7-oxononanoate + Acyl-carrier protein + CO2 (R10124, EC 2.3.1.47). Catalysed by 8-amino-7-oxononanoate synthase: AKJ08_2399.
Step 2: New starting compound: Pimeloyl-CoA <=> 8-Amino-7-oxononanoate. Pimeloyl-CoA + L-Alanine <=> 8-Amino-7-oxononanoate + CoA + CO2 (R03210, EC 2.3.1.47). Catalysed by 8-amino-7-oxononanoate synthase: AKJ08_2399.
Step 3: 8-Amino-7-oxononanoate <=> 7,8-Diaminononanoate. S-Adenosyl-L-methionine + 8-Amino-7-oxononanoate <=> S-Adenosyl-4-methylthio-2-oxobutanoate + 7,8-Diaminononanoate (R03231, EC 2.6.1.62). Catalysed by adenosylmethionine---8-amino-7-oxononanoate aminotransferase: AKJ08_3268.
Step 4: 7,8-Diaminononanoate <=> Dethiobiotin. ATP + 7,8-Diaminononanoate + CO2 <=> ADP + Orthophosphate + Dethiobiotin (R03182, EC 6.3.3.3). Catalysed by dethiobiotin synthetase: AKJ08_2672.
Step 5: Dethiobiotin <=> Biotin. Dethiobiotin + Sulfur donor + 2 S-Adenosyl-L-methionine + 2 e- + 2 H+ <=> Biotin + 2 L-Methionine + 2 5'-Deoxyadenosine (R01078, EC 2.8.1.6). Catalysed by biotin synthase: AKJ08_2673.

Reaction sequence 16
Step 1: IMP <=> N6-(1,2-Dicarboxyethyl)-AMP. GTP + IMP + L-Aspartate <=> GDP + Orthophosphate + N6-(1,2-Dicarboxyethyl)-AMP (R01135, EC 6.3.4.4). Catalysed by adenylosuccinate synthase: AKJ08_0270.
Step 2: N6-(1,2-Dicarboxyethyl)-AMP <=> AMP. N6-(1,2-Dicarboxyethyl)-AMP <=> Fumarate + AMP (R01083, EC 4.3.2.2). Catalysed by adenylosuccinate lyase: AKJ08_0424.
Step 3: AMP <=> ADP. ATP + AMP <=> 2 ADP (R00127, EC 2.7.4.3). Catalysed by adenylate kinase: AKJ08_1955.
Step 4: ADP <=> ATP. ATP + NDP <=> ADP + Nucleoside triphosphate (R00331, EC 2.7.4.6). Catalysed by nucleoside-diphosphate kinase: AKJ08_1397.

Reaction sequence 17
Step 1: D-Ribulose 5-phosphate <=> D-Arabinose 5-phosphate. D-Arabinose 5-phosphate <=> D-Ribulose 5-phosphate (R01530, EC 5.3.1.13). Catalysed by arabinose-5-phosphate isomerase: AKJ08_2153.
Step 2: D-Arabinose 5-phosphate <=> 3-Deoxy-D-manno-octulosonate 8-phosphate. 3-Deoxy-D-manno-octulosonate 8-phosphate + Orthophosphate <=> Phosphoenolpyruvate + D-Arabinose 5-phosphate + H2O (R03254, EC 2.5.1.55). Catalysed by 2-dehydro-3-deoxyphosphooctonate aldolase (KDO 8-P synthase): AKJ08_2917.
Step 3: 3-Deoxy-D-manno-octulosonate 8-phosphate <=> 3-Deoxy-D-manno-octulosonate. 3-Deoxy-D-manno-octulosonate 8-phosphate + H2O <=> 3-Deoxy-D-manno-octulosonate + Orthophosphate (R03350, EC 3.1.3.45). Catalysed by 3-deoxy-D-manno-octulosonate 8-phosphate phosphatase (KDO 8-P phosphatase): AKJ08_2625.
Step 4: 3-Deoxy-D-manno-octulosonate <=> CMP-3-deoxy-D-manno-octulosonate. CTP + 3-Deoxy-D-manno-octulosonate <=> Diphosphate + CMP-3-deoxy-D-manno-octulosonate (R03351, EC 2.7.7.38). Catalysed by 3-deoxy-manno-octulosonate cytidylyltransferase (CMP-KDO synthetase): AKJ08_2628.

Reaction sequence 18
Step 1: Tetrahydrofolate <=> 5,10-Methylenetetrahydrofolate. 5,10-Methylenetetrahydrofolate + Glycine + H2O <=> Tetrahydrofolate + L-Serine (R00945, EC 2.1.2.1). Catalysed by glycine hydroxymethyltransferase: AKJ08_1627.
Step 2: 5,10-Methylenetetrahydrofolate <=> 5,10-Methenyltetrahydrofolate. 5,10-Methylenetetrahydrofolate + NADP+ <=> 5,10-Methenyltetrahydrofolate + NADPH (R01220, EC 1.5.1.5). Catalysed by methylenetetrahydrofolate dehydrogenase (NADP+) / methenyltetrahydrofolate cyclohydrolase: AKJ08_0198.
Step 3: 5,10-Methenyltetrahydrofolate <=> 10-Formyltetrahydrofolate. 5,10-Methenyltetrahydrofolate + H2O <=> 10-Formyltetrahydrofolate + H+ (R01655, EC 3.5.4.9). Catalysed by methylenetetrahydrofolate dehydrogenase (NADP+) / methenyltetrahydrofolate cyclohydrolase: AKJ08_0198.
Step 4: 10-Formyltetrahydrofolate <=> Tetrahydrofolate. Tetrahydrofolate + Formate + ATP <=> ADP + Orthophosphate + 10-Formyltetrahydrofolate (R00943, EC 6.3.4.3). Catalysed by formate--tetrahydrofolate ligase: AKJ08_3273.

Reaction sequence 19
Step 1: Glycine + Lipoylprotein <=> [Protein]-S8-aminomethyldihydrolipoyllysine + CO2 (R03425, EC 1.4.4.2). Catalysed by glycine cleavage system P protein (glycine dehydrogenase) subunit 1: AKJ08_0193; glycine cleavage system P protein (glycine dehydrogenase) subunit 2: AKJ08_0191.
Step 2: [Protein]-S8-aminomethyldihydrolipoyllysine + Tetrahydrofolate <=> Dihydrolipoylprotein + 5,10-Methylenetetrahydrofolate + Ammonia (R04125, EC 2.1.2.10). Catalysed by glycine cleavage system T protein (aminomethyltransferase): AKJ08_0195.
Step 3: Dihydrolipoylprotein <=> Lipoylprotein. Dihydrolipoylprotein + NAD+ <=> Lipoylprotein + NADH + H+ (R03815, EC 1.8.1.4). Catalysed by dihydrolipoyl dehydrogenase: AKJ08_0647, AKJ08_2124.
Step 4: From the substrate of step 2: Glycine + Tetrahydrofolate <=> Ammonia + 5,10-Methylenetetrahydrofolate. Glycine + Tetrahydrofolate + NAD+ <=> 5,10-Methylenetetrahydrofolate + Ammonia + CO2 + NADH + H+ (R01221, EC 1.4.1.27). Catalysed by glycine cleavage system P protein (glycine dehydrogenase) subunit 1: AKJ08_0193; glycine cleavage system P protein (glycine dehydrogenase) subunit 2: AKJ08_0191; dihydrolipoyl dehydrogenase: AKJ08_0647, AKJ08_2124; glycine cleavage system T protein (aminomethyltransferase): AKJ08_0195; glycine cleavage system H protein: AKJ08_0194.

Reaction sequence 20 (genes listed for only part of it)
Step 1: D-Glucose 1-phosphate <=> UDP-glucose. UTP + D-Glucose 1-phosphate <=> Diphosphate + UDP-glucose (R00289, EC 2.7.7.9). Catalysed by UTP--glucose-1-phosphate uridylyltransferase: AKJ08_2176.
Step 2: UDP-glucose <=> Amylose. Reaction R00292. No gene is listed for this step.
Step 3: From the substrate of step 1: D-Glucose 1-phosphate <=> ADP-glucose. ATP + D-Glucose 1-phosphate <=> Diphosphate + ADP-glucose (R00948, EC 2.7.7.27). Catalysed by glucose-1-phosphate adenylyltransferase: AKJ08_0021.
Step 4: ADP-glucose <=> Amylose. ADP-glucose + Amylose <=> ADP + Amylose (R02421, EC 2.4.1.21). Catalysed by starch synthase: AKJ08_0027.
Step 5: Amylose <=> Starch (R02110, EC 2.4.1.18). Catalysed by 1,4-alpha-glucan branching enzyme: AKJ08_1038.

Reaction sequence 21
Step 1: Octanoyl-[acp] <=> [Lipoyl-carrier protein E2]-N6-octanoyl-L-lysine. Octanoyl-[acp] + Lipoyl-carrier protein E2 <=> [Lipoyl-carrier protein E2]-N6-octanoyl-L-lysine + Acyl-carrier protein (R12427, EC 2.3.1.181). Catalysed by lipoyl(octanoyl) transferase: AKJ08_2119.
Step 2: [Lipoyl-carrier protein E2]-N6-octanoyl-L-lysine <=> Enzyme N6-(dihydrolipoyl)lysine. [Lipoyl-carrier protein E2]-N6-octanoyl-L-lysine + [Fe-S] cluster scaffold protein carrying a [4Fe-4S]2+ cluster + 2 S-Adenosyl-L-methionine + 2 Reduced [2Fe-2S] ferredoxin + 8 H+ <=> Enzyme N6-(dihydrolipoyl)lysine + [Fe-S] cluster scaffold protein + 2 Hydrogen sulfide + 4 Fe2+ + 2 L-Methionine + 2 5'-Deoxyadenosine + 2 Oxidized [2Fe-2S] ferredoxin (R12423, EC 2.8.1.8). Catalysed by lipoyl synthase: AKJ08_2123.
Step 3: From the substrate of step 1: Octanoyl-[acp] <=> [Glycine cleavage system H]-N6-octanoyl-L-lysine. Octanoyl-[acp] + Glycine cleavage system H <=> [Glycine cleavage system H]-N6-octanoyl-L-lysine + Acyl-carrier protein (R12428, EC 2.3.1.181). Catalysed by lipoyl(octanoyl) transferase: AKJ08_2119.
Step 4: [Glycine cleavage system H]-N6-octanoyl-L-lysine <=> Dihydrolipoylprotein. [Glycine cleavage system H]-N6-octanoyl-L-lysine + [Fe-S] cluster scaffold protein carrying a [4Fe-4S]2+ cluster + 2 S-Adenosyl-L-methionine + 2 Reduced [2Fe-2S] ferredoxin + 8 H+ <=> Dihydrolipoylprotein + [Fe-S] cluster scaffold protein + 2 Hydrogen sulfide + 4 Fe2+ + 2 L-Methionine + 2 5'-Deoxyadenosine + 2 Oxidized [2Fe-2S] ferredoxin (R12424, EC 2.8.1.8). Catalysed by lipoyl synthase: AKJ08_2123.

Reaction sequence 22
Step 1: 3-Phospho-D-glycerate <=> 3-Phosphonooxypyruvate. 3-Phospho-D-glycerate + NAD+ <=> 3-Phosphonooxypyruvate + NADH + H+ (R01513, EC 1.1.1.95). Catalysed by D-3-phosphoglycerate dehydrogenase / 2-oxoglutarate reductase: AKJ08_0266.
Step 2: 3-Phosphonooxypyruvate <=> O-Phospho-L-serine. O-Phospho-L-serine + 2-Oxoglutarate <=> 3-Phosphonooxypyruvate + L-Glutamate (R04173, EC 2.6.1.52). Catalysed by phosphoserine aminotransferase: AKJ08_0267.
Step 3: O-Phospho-L-serine <=> L-Serine. O-Phospho-L-serine + H2O <=> L-Serine + Orthophosphate (R00582, EC 3.1.3.3). Catalysed by phosphoserine phosphatase: AKJ08_0893.

Reaction sequence 23
Step 1: Pyruvate + Thiamin diphosphate => 2-(alpha-Hydroxyethyl)thiamine diphosphate. Pyruvate + Thiamin diphosphate <=> 2-(alpha-Hydroxyethyl)thiamine diphosphate + CO2 (R00014, EC 1.2.4.1). Catalysed by pyruvate dehydrogenase E1 component subunit alpha: AKJ08_1582, AKJ08_2120; pyruvate dehydrogenase E1 component subunit beta: AKJ08_1581, AKJ08_2122.
Step 2: 2-(alpha-Hydroxyethyl)thiamine diphosphate + Enzyme N6-(lipoyl)lysine <=> [Dihydrolipoyllysine-residue acetyltransferase] S-acetyldihydrolipoyllysine + Thiamin diphosphate (R03270, EC 1.2.4.1). Catalysed by pyruvate dehydrogenase E1 component subunit alpha: AKJ08_1582, AKJ08_2120; pyruvate dehydrogenase E1 component subunit beta: AKJ08_1581, AKJ08_2122.
Step 3: [Dihydrolipoyllysine-residue acetyltransferase] S-acetyldihydrolipoyllysine => Acetyl-CoA + Enzyme N6-(dihydrolipoyl)lysine. Acetyl-CoA + Enzyme N6-(dihydrolipoyl)lysine <=> CoA + [Dihydrolipoyllysine-residue acetyltransferase] S-acetyldihydrolipoyllysine (R02569, EC 2.3.1.12). Catalysed by pyruvate dehydrogenase E2 component (dihydrolipoyllysine-residue acetyltransferase): AKJ08_1580, AKJ08_2121.
Alternative to steps 1-3: Pyruvate <=> Acetyl-CoA. Pyruvate + CoA + NAD+ <=> Acetyl-CoA + CO2 + NADH + H+ (R00209, EC 1.2.1.104). Catalysed by pyruvate dehydrogenase E1 component subunit alpha: AKJ08_1582, AKJ08_2120; pyruvate dehydrogenase E1 component subunit beta: AKJ08_1581, AKJ08_2122; dihydrolipoyl dehydrogenase: AKJ08_0647, AKJ08_2124; pyruvate dehydrogenase E2 component (dihydrolipoyllysine-residue acetyltransferase): AKJ08_1580, AKJ08_2121. Alternatively: 2 Reduced ferredoxin + Acetyl-CoA + CO2 + 2 H+ <=> 2 Oxidized ferredoxin + Pyruvate + CoA (R01196, EC 1.2.7.11). Catalysed by 2-oxoglutarate/2-oxoacid ferredoxin oxidoreductase subunit alpha: AKJ08_0081; 2-oxoglutarate/2-oxoacid ferredoxin oxidoreductase subunit beta: AKJ08_0080.
Step 4: Enzyme N6-(dihydrolipoyl)lysine <=> Enzyme N6-(lipoyl)lysine. Reaction R07618 (AKJ08_0647, AKJ08_2124), as in step 6 of reaction sequence 3.

Reaction sequence 24
Step 1: Phosphatidate <=> CDP-diacylglycerol. CTP + Phosphatidate <=> Diphosphate + CDP-diacylglycerol (R01799, EC 2.7.7.41). Catalysed by phosphatidate cytidylyltransferase: AKJ08_1750.
Step 2: CDP-diacylglycerol <=> Phosphatidylserine. CDP-diacylglycerol + L-Serine <=> CMP + Phosphatidylserine (R01800, EC 2.7.8.8). Catalysed by CDP-diacylglycerol---serine O-phosphatidyltransferase: AKJ08_2106, AKJ08_2183.
Step 3: Phosphatidylserine <=> Phosphatidylethanolamine. Phosphatidylserine <=> Phosphatidylethanolamine + CO2 (R02055, EC 4.1.1.65). Catalysed by phosphatidylserine decarboxylase: AKJ08_1930.

Reaction sequence 25
Step 1: Carbamoyl phosphate + L-Ornithine <=> L-Citrulline. Carbamoyl phosphate + L-Ornithine <=> Orthophosphate + L-Citrulline (R01398, EC 2.1.3.3). Catalysed by ornithine carbamoyltransferase: AKJ08_0163.
Step 2: L-Citrulline + L-Aspartate <=> N-(L-Arginino)succinate. ATP + L-Citrulline + L-Aspartate <=> AMP + Diphosphate + N-(L-Arginino)succinate (R01954, EC 6.3.4.5). Catalysed by argininosuccinate synthase: AKJ08_0803.
Step 3: N-(L-Arginino)succinate <=> L-Arginine + Fumarate. N-(L-Arginino)succinate <=> Fumarate + L-Arginine (R01086, EC 4.3.2.1). Catalysed by argininosuccinate lyase: AKJ08_0804.

Reaction sequence 26
Step 1: D-Fructose 6-phosphate <=> D-Mannose 6-phosphate. D-Mannose 6-phosphate <=> D-Fructose 6-phosphate (R00772, EC 5.3.1.8). Catalysed by mannose-6-phosphate isomerase: AKJ08_1420.
Step 2: D-Mannose 6-phosphate <=> D-Mannose 1-phosphate (R01818, EC 5.4.2.8). Catalysed by phosphomannomutase: AKJ08_2441; phosphomannomutase / phosphoglucomutase: AKJ08_2724.
Step 3: D-Mannose 1-phosphate <=> GDP-mannose. GTP + D-Mannose 1-phosphate <=> Diphosphate + GDP-mannose (R00885, EC 2.7.7.13). Catalysed by mannose-1-phosphate guanylyltransferase: AKJ08_2213; mannose-1-phosphate guanylyltransferase: AKJ08_2744.

Reaction sequence 27
Step 1: L-Serine <=> O-Acetyl-L-serine. L-Serine + Acetyl-CoA <=> O-Acetyl-L-serine + CoA (R00586, EC 2.3.1.30). Catalysed by serine O-acetyltransferase: AKJ08_1053, AKJ08_1858, AKJ08_3324.
Step 2: O-Acetyl-L-serine + Hydrogen sulfide <=> L-Cysteine. O-Acetyl-L-serine + Hydrogen sulfide <=> L-Cysteine + Acetate (R00897, EC 2.5.1.47). Catalysed by cysteine synthase: AKJ08_3325.

Reaction sequence 28
Step 1: L-Serine + L-Homocysteine <=> L-Cystathionine. L-Serine + L-Homocysteine <=> L-Cystathionine + H2O (R01290, EC 4.2.1.22). Catalysed by cystathionine beta-synthase: AKJ08_2221.
Step 2: L-Cystathionine <=> L-Cysteine. L-Cystathionine + H2O <=> L-Cysteine + Ammonia + 2-Oxobutanoate (R01001, EC 4.4.1.1). Catalysed by cystathionine gamma-lyase: AKJ08_2223.

Reaction sequence 29
Step 1: L-Glutamate <=> gamma-L-Glutamyl-L-cysteine. ATP + L-Glutamate + L-Cysteine <=> ADP + Orthophosphate + gamma-L-Glutamyl-L-cysteine (R00894, EC 6.3.2.2). Catalysed by glutamate---cysteine ligase: AKJ08_0589.
Step 2: gamma-L-Glutamyl-L-cysteine <=> Glutathione. ATP + gamma-L-Glutamyl-L-cysteine + Glycine <=> ADP + Orthophosphate + Glutathione (R00497, EC 6.3.2.3). Catalysed by glutathione synthase: AKJ08_0587.

Reaction sequence 30
Step 1: UDP-glucose <=> UDP-glucuronate. UDP-glucose + H2O + 2 NAD+ <=> UDP-glucuronate + 2 NADH + 2 H+ (R00286, EC 1.1.1.22). Catalysed by UDPglucose 6-dehydrogenase: AKJ08_2626.
Step 2: UDP-glucuronate <=> UDP-D-galacturonate (R01385, EC 5.1.3.6). Catalysed by UDP-glucuronate 4-epimerase: AKJ08_2627.

Reaction sequence 31 (genes listed for only part of it)
Step 1: GTP <=> Formamidopyrimidine nucleoside triphosphate. Reaction R00428 (AKJ08_1371), as in step 1 of reaction sequence 6.
Step 2: Formamidopyrimidine nucleoside triphosphate <=> 2,5-Diaminopyrimidine nucleoside triphosphate. Reaction R05046 (AKJ08_1371), as in step 2 of reaction sequence 6.
Step 3: 2,5-Diaminopyrimidine nucleoside triphosphate <=> 2,5-Diamino-6-(5'-triphosphoryl-3',4'-trihydroxy-2'-oxopentyl)-amino-4-oxopyrimidine. Reaction R05048 (AKJ08_1371), as in step 3 of reaction sequence 6.
Step 4: 2,5-Diamino-6-(5'-triphosphoryl-3',4'-trihydroxy-2'-oxopentyl)-amino-4-oxopyrimidine <=> 7,8-Dihydroneopterin 3'-triphosphate. Reaction R04639 (AKJ08_1371), as in step 4 of reaction sequence 6.
Step 5: 7,8-Dihydroneopterin 3'-triphosphate <=> Dihydroneopterin phosphate. Reaction R04638. No gene is listed for this step.
Step 6: Dihydroneopterin phosphate <=> 7,8-Dihydroneopterin. Reaction R04621. No gene is listed for this step.
Alternative to steps 5-6: 7,8-Dihydroneopterin 3'-triphosphate <=> 7,8-Dihydroneopterin. 7,8-Dihydroneopterin 3'-triphosphate + 3 H2O <=> 7,8-Dihydroneopterin + 3 Orthophosphate (R04620, EC 3.1.3.1). Catalysed by alkaline phosphatase: AKJ08_3588, AKJ08_3589.
Step 7: 7,8-Dihydroneopterin <=> 6-(Hydroxymethyl)-7,8-dihydropterin. Reaction R03504. No gene is listed for this step.
Step 8: 6-(Hydroxymethyl)-7,8-dihydropterin <=> 6-Hydroxymethyl-7,8-dihydropterin diphosphate. ATP + 6-(Hydroxymethyl)-7,8-dihydropterin <=> AMP + 6-Hydroxymethyl-7,8-dihydropterin diphosphate (R03503, EC 2.7.6.3). Catalysed by 2-amino-4-hydroxy-6-hydroxymethyldihydropteridine diphosphokinase: AKJ08_2156.
Step 9: From the product of step 7: 6-(Hydroxymethyl)-7,8-dihydropterin <=> Dihydropteroate. 6-(Hydroxymethyl)-7,8-dihydropterin + 4-Aminobenzoate <=> Dihydropteroate + H2O (R03066, EC 2.5.1.15). Catalysed by dihydropteroate synthase: AKJ08_2020.
Step 10: From the product of step 8: 6-Hydroxymethyl-7,8-dihydropterin diphosphate <=> Dihydropteroate. 6-Hydroxymethyl-7,8-dihydropterin diphosphate + 4-Aminobenzoate <=> Diphosphate + Dihydropteroate (R03067, EC 2.5.1.15). Catalysed by dihydropteroate synthase: AKJ08_2020.
Step 11: Dihydropteroate <=> Dihydrofolate. ATP + Dihydropteroate + L-Glutamate <=> ADP + Orthophosphate + Dihydrofolate (R02237, EC 6.3.2.12, 6.3.2.17). Catalysed by dihydrofolate synthase / folylpolyglutamate synthase: AKJ08_0262.
Step 12: Dihydrofolate <=> Tetrahydrofolate. Tetrahydrofolate + NAD+ <=> Dihydrofolate + NADH + H+ (R00936, EC 1.5.1.3). Catalysed by dihydrofolate reductase: AKJ08_0523. Alternatively: Tetrahydrofolate + NADP+ <=> Dihydrofolate + NADPH + H+ (R00939, EC 1.5.1.3). Catalysed by dihydrofolate reductase: AKJ08_0523.

Reaction sequence 32 (genes listed for only part of it)
Step 1: 5-Phospho-alpha-D-ribose 1-diphosphate + L-Glutamine <=> 5-Phosphoribosylamine. 5-Phosphoribosylamine + Diphosphate + L-Glutamate <=> L-Glutamine + 5-Phospho-alpha-D-ribose 1-diphosphate + H2O (R01072, EC 2.4.2.14). Catalysed by amidophosphoribosyltransferase: AKJ08_0051.
Step 2: 5-Phosphoribosylamine <=> 5'-Phosphoribosylglycinamide. ATP + 5-Phosphoribosylamine + Glycine <=> ADP + Orthophosphate + 5'-Phosphoribosylglycinamide (R04144, EC 6.3.4.13). Catalysed by phosphoribosylamine---glycine ligase: AKJ08_1497.
Step 3: 5'-Phosphoribosylglycinamide <=> 5'-Phosphoribosyl-N-formylglycinamide. 10-Formyltetrahydrofolate + 5'-Phosphoribosylglycinamide <=> Tetrahydrofolate + 5'-Phosphoribosyl-N-formylglycinamide (R04325, EC 2.1.2.2). Catalysed by phosphoribosylglycinamide formyltransferase 1: AKJ08_0252. Alternatively: Formate + ATP + 5'-Phosphoribosylglycinamide <=> ADP + Orthophosphate + 5'-Phosphoribosyl-N-formylglycinamide (R06974, EC 6.3.1.21). Catalysed by phosphoribosylglycinamide formyltransferase 2: AKJ08_3209.
Step 4: 5'-Phosphoribosyl-N-formylglycinamide <=> 2-(Formamido)-N1-(5'-phosphoribosyl)acetamidine. ATP + 5'-Phosphoribosyl-N-formylglycinamide + L-Glutamine + H2O <=> ADP + Orthophosphate + 2-(Formamido)-N1-(5'-phosphoribosyl)acetamidine + L-Glutamate (R04463, EC 6.3.5.3). Catalysed by phosphoribosylformylglycinamidine synthase subunit PurS: AKJ08_0031; phosphoribosylformylglycinamidine synthase subunit PurQ / glutaminase: AKJ08_0032; phosphoribosylformylglycinamidine synthase subunit PurL: AKJ08_0033, AKJ08_0035.
Step 5: 2-(Formamido)-N1-(5'-phosphoribosyl)acetamidine <=> Aminoimidazole ribotide. ATP + 2-(Formamido)-N1-(5'-phosphoribosyl)acetamidine <=> ADP + Orthophosphate + Aminoimidazole ribotide (R04208, EC 6.3.3.1). Catalysed by phosphoribosylformylglycinamidine cyclo-ligase: AKJ08_0253.
Step 6: Aminoimidazole ribotide <=> 5-Carboxyamino-1-(5-phospho-D-ribosyl)imidazole. Reaction R07404. No gene is listed for this step.
Step 7: 5-Carboxyamino-1-(5-phospho-D-ribosyl)imidazole <=> 1-(5-Phospho-D-ribosyl)-5-amino-4-imidazolecarboxylate (R07405, EC 5.4.99.18). Catalysed by 5-(carboxyamino)imidazole ribonucleotide mutase: AKJ08_1496.
Step 8: 1-(5-Phospho-D-ribosyl)-5-amino-4-imidazolecarboxylate <=> 1-(5'-Phosphoribosyl)-5-amino-4-(N-succinocarboxamide)-imidazole. ATP + 1-(5-Phospho-D-ribosyl)-5-amino-4-imidazolecarboxylate + L-Aspartate <=> ADP + Orthophosphate + 1-(5'-Phosphoribosyl)-5-amino-4-(N-succinocarboxamide)-imidazole (R04591, EC 6.3.2.6). Catalysed by phosphoribosylaminoimidazole-succinocarboxamide synthase: AKJ08_0426.
Step 9: 1-(5'-Phosphoribosyl)-5-amino-4-(N-succinocarboxamide)-imidazole <=> 1-(5'-Phosphoribosyl)-5-amino-4-imidazolecarboxamide. 1-(5'-Phosphoribosyl)-5-amino-4-(N-succinocarboxamide)-imidazole <=> Fumarate + 1-(5'-Phosphoribosyl)-5-amino-4-imidazolecarboxamide (R04559, EC 4.3.2.2). Catalysed by adenylosuccinate lyase: AKJ08_0424.
Step 10: 1-(5'-Phosphoribosyl)-5-amino-4-imidazolecarboxamide <=> 1-(5'-Phosphoribosyl)-5-formamido-4-imidazolecarboxamide. 10-Formyltetrahydrofolate + 1-(5'-Phosphoribosyl)-5-amino-4-imidazolecarboxamide <=> Tetrahydrofolate + 1-(5'-Phosphoribosyl)-5-formamido-4-imidazolecarboxamide (R04560, EC 2.1.2.3). Catalysed by phosphoribosylaminoimidazolecarboxamide formyltransferase / IMP cyclohydrolase: AKJ08_1498.
Step 11: 1-(5'-Phosphoribosyl)-5-formamido-4-imidazolecarboxamide <=> IMP. IMP + H2O <=> 1-(5'-Phosphoribosyl)-5-formamido-4-imidazolecarboxamide (R01127, EC 3.5.4.10). Catalysed by phosphoribosylaminoimidazolecarboxamide formyltransferase / IMP cyclohydrolase: AKJ08_1498.

Reaction sequence 33 (genes listed for only part of it)
Step 1: L-Glutamate <=> L-Glutamyl-tRNA(Glu). tRNA(Glu) + L-Glutamate + ATP <=> L-Glutamyl-tRNA(Glu) + Diphosphate + AMP (R05578, EC 6.1.1.17). Catalysed by glutamyl-tRNA synthetase: AKJ08_1509, AKJ08_3161.
Step 2: L-Glutamyl-tRNA(Glu) <=> (S)-4-Amino-5-oxopentanoate. L-Glutamyl-tRNA(Glu) + NADPH + H+ <=> (S)-4-Amino-5-oxopentanoate + tRNA(Glu) + NADP+ (R04109, EC 1.2.1.70). Catalysed by glutamyl-tRNA reductase: AKJ08_1586.
Step 3: (S)-4-Amino-5-oxopentanoate <=> 5-Aminolevulinate. 5-Aminolevulinate <=> (S)-4-Amino-5-oxopentanoate (R02272, EC 5.4.3.8). Catalysed by glutamate-1-semialdehyde 2,1-aminomutase: AKJ08_3571.
Step 4: 5-Aminolevulinate <=> Porphobilinogen. 2 5-Aminolevulinate <=> Porphobilinogen + 2 H2O (R00036, EC 4.2.1.24). Catalysed by porphobilinogen synthase: AKJ08_1490.
Step 5: Porphobilinogen <=> Hydroxymethylbilane. 4 Porphobilinogen + H2O <=> Hydroxymethylbilane + 4 Ammonia (R00084, EC 2.5.1.61). Catalysed by hydroxymethylbilane synthase: AKJ08_1585.
Step 6: Hydroxymethylbilane <=> Uroporphyrinogen III. Reaction R03165. No gene is listed for this step.
Step 7: Uroporphyrinogen III <=> Coproporphyrinogen III. Uroporphyrinogen III <=> Coproporphyrinogen III + 4 CO2 (R03197, EC 4.1.1.37). Catalysed by uroporphyrinogen decarboxylase: AKJ08_0652.
Step 8: Coproporphyrinogen III <=> Protoporphyrinogen IX. Coproporphyrinogen III + Oxygen <=> Protoporphyrinogen IX + 2 CO2 + 2 H2O (R03220, EC 1.3.3.3). Catalysed by coproporphyrinogen III oxidase: AKJ08_0651. Alternatively: Coproporphyrinogen III + 2 S-Adenosyl-L-methionine <=> Protoporphyrinogen IX + 2 CO2 + 2 L-Methionine + 2 5'-Deoxyadenosine (R06895, EC 1.3.98.3). Catalysed by oxygen-independent coproporphyrinogen III oxidase: AKJ08_3376.
Step 9: Protoporphyrinogen IX <=> Protoporphyrin. Protoporphyrinogen IX + 3 Oxygen <=> Protoporphyrin + 3 Hydrogen peroxide (R03222, EC 1.3.3.4). Catalysed by protoporphyrinogen/coproporphyrinogen III oxidase: AKJ08_0653. Alternatively: Protoporphyrinogen IX + 3 Acceptor <=> Protoporphyrin + 3 Reduced acceptor (R12605, EC 1.3.99.-). Catalysed by protoporphyrinogen IX oxidase: AKJ08_0381.
Step 10: Protoporphyrin <=> Heme. Protoporphyrin + Fe2+ <=> Heme + 2 H+ (R00310, EC 4.98.1.1). Catalysed by protoporphyrin/coproporphyrin ferrochelatase: AKJ08_2766.

Reaction sequence 34 (genes listed for only part of it)
Step 1: Acetyl-CoA <=> Pyruvate. Reaction R01196 (AKJ08_0081, AKJ08_0080), as in the alternative to steps 1-3 of reaction sequence 23.
Step 2: Pyruvate <=> Phosphoenolpyruvate. ATP + Pyruvate + H2O <=> AMP + Phosphoenolpyruvate + Orthophosphate (R00199, EC 2.7.9.2). Catalysed by pyruvate, water dikinase: AKJ08_0379.
Step 3: Phosphoenolpyruvate <=> Oxaloacetate. Orthophosphate + Oxaloacetate <=> H2O + Phosphoenolpyruvate + CO2 (R00345, EC 4.1.1.31). Catalysed by phosphoenolpyruvate carboxylase: AKJ08_2762.
Step 4: Oxaloacetate <=> (S)-Malate. Reaction R00342 (AKJ08_1404), as in step 10 of reaction sequence 3.
Step 5: (S)-Malate <=> Fumarate. Reaction R01082 (AKJ08_0147, AKJ08_0146, AKJ08_3011), as in step 9 of reaction sequence 3.
Step 6: Fumarate <=> Succinate. Reaction R02164 (AKJ08_1402, AKJ08_1401, AKJ08_1403), as in step 8 of reaction sequence 3.
Step 7: Succinate <=> Succinyl-CoA. Reaction R00405 (AKJ08_1398, AKJ08_1399, AKJ08_1400), as in step 7 of reaction sequence 3.
Step 8: Succinyl-CoA <=> 2-Oxoglutarate. Reaction R01197 (AKJ08_0081, AKJ08_0080), as in the alternative to steps 4-5 of reaction sequence 3.
Step 9: 2-Oxoglutarate <=> Isocitrate. Reaction R00267 (AKJ08_1405), as in step 3 of reaction sequence 3.
Step 10: Isocitrate <=> cis-Aconitate. Reaction R01900 (AKJ08_0517, AKJ08_1829), as in step 2 of reaction sequence 3.
Step 11: cis-Aconitate <=> Citrate. Reaction R01325 (AKJ08_0517, AKJ08_1829), as in step 2 of reaction sequence 3.
Step 12: Citrate <=> (3S)-Citryl-CoA. Reaction R01322. No gene is listed for this step.
Step 13: (3S)-Citryl-CoA <=> Oxaloacetate + Acetyl-CoA. Reaction R00354. No gene is listed for this step.

Reaction sequence 35
Step 1: UDP-N-acetyl-alpha-D-glucosamine <=> UDP-3-O-(3-hydroxytetradecanoyl)-N-acetylglucosamine. (3R)-3-Hydroxytetradecanoyl-[acyl-carrier protein] + UDP-N-acetyl-alpha-D-glucosamine <=> Acyl-carrier protein + UDP-3-O-(3-hydroxytetradecanoyl)-N-acetylglucosamine (R04567, EC 2.3.1.129). Catalysed by UDP-N-acetylglucosamine acyltransferase: AKJ08_1902.
Step 2: UDP-3-O-(3-hydroxytetradecanoyl)-N-acetylglucosamine <=> UDP-3-O-(3-hydroxytetradecanoyl)-D-glucosamine. UDP-3-O-(3-hydroxytetradecanoyl)-N-acetylglucosamine + H2O <=> UDP-3-O-(3-hydroxytetradecanoyl)-D-glucosamine + Acetate (R04587, EC 3.5.1.108). Catalysed by UDP-3-O-[3-hydroxymyristoyl] N-acetylglucosamine deacetylase: AKJ08_1733.

This pathway is Metabolic pathways - Vulgatibacter incomptus.
KEGG pathway vin01100
